One subsystem of AGORA2 Rahnella aquatilis DLL7529, a genome-scale metabolic model of Rahnella aquatilis DLL7529, version 2.01: 4 reactions and 9 genes.

1. prephenate dehydrogenase, EC 1.3.1.12
   NAD+ + Prephenate → 3-(4-hydroxyphenyl)pyruvate + CO2 + NADH  (cytosol)
   Genes: C2125_RS15820

2. 4-Hydroxyphenylpyruvate:Oxygen Oxidoreductase, EC 1.13.11.27
   3-(4-hydroxyphenyl)pyruvate + O2 → CO2 + homogentisate  (cytosol)
   Genes: C2125_RS06710

3. Tyrosine Transaminase, EC 2.6.1.1, 2.6.1.5, 2.6.1.57, 2.6.1.9
   2-Oxoglutarate + L-tyrosine ⇌ 3-(4-hydroxyphenyl)pyruvate + L-glutamate  (cytosol)
   Genes: (C2125_RS11965 or C2125_RS01135 or C2125_RS14410 or C2125_RS16310 or C2125_RS06935) or C2125_RS05510 or (unknown gene and C2125_RS18155)

4. PrephenateNADP+ oxidoreductase(decarboxylating), EC 1.3.1.13
   NADP+ + Prephenate → 3-(4-hydroxyphenyl)pyruvate + CO2 + NADPH  (cytosol)
   Genes: C2125_RS15820

Subsystem: Tyrosine metabolism